SRR9220676.asm1 (Gibbons-Lab/2021_microbiome_course_data): Methylglyoxal Metabolism
Organism: an organism or community that the file does not name
8 reactions and 10 genes.
The model file names no subsystems; reactions are grouped by the subsystem or pathway that their identifiers have in BiGG, VMH, KEGG or MetaCyc, so a group may be only a fragment of its pathway.

- Aminoacetone + H2O + O2 -> Hydrogen peroxide + Methylglyoxal + Ammonium in the cytosol. Aminoacetone:oxygen oxidoreductase(deaminating)(flavin-containing) (EC 1.4.3.21, 1.4.3.4, 1.4.3.6), no gene assigned. Rhea 28186, 28187; KEGG R02529; MetaNetX MNXR95149.
- H+ + Methylglyoxal + Nicotinamide adenine dinucleotide phosphate - reduced -> Acetol cytosol + Nicotinamide adenine dinucleotide phosphate in the cytosol. Aldose reductase (methylglyoxal) (EC 1.1.1.-), encoded by k141_105_225 or k141_105_85 or k141_105_87 or k141_84_68 or k141_85_48. Rhea 27986, 27987; KEGG R02528; MetaNetX MNXR95788.
- H+ + Methylglyoxal + Nicotinamide adenine dinucleotide - reduced -> D-Lactaldehyde + Nicotinamide adenine dinucleotide in the cytosol. D-Lactaldehyde:NAD+ 1-oxidoreductase (EC 1.1.1.78, 1.1.1.79), encoded by k141_51_42 or k141_84_68 or k141_85_48. Rhea 24528, 24529; KEGG R02527; MetaNetX MNXR101008.
- H+ + D-Lactaldehyde + Nicotinamide adenine dinucleotide - reduced <-> (R)-Propane-1,2-diol + Nicotinamide adenine dinucleotide in the cytosol. Lacaldehyde reductase (R-propane-1,2-diol forming) (EC 1.1.1.77), encoded by k141_105_142 or k141_84_68. Rhea 23872, 23873; KEGG R03080; MetaNetX MNXR95713.
- H+ + Methylglyoxal + Nicotinamide adenine dinucleotide phosphate - reduced -> L-Lactaldehyde + Nicotinamide adenine dinucleotide phosphate in the cytosol. L-Lactaldehyde:NADP+ 1-oxidoreductase (EC 1.1.1.283, 1.2.1.49), encoded by k141_105_85. Rhea 21748, 21749; KEGG R02260; MetaNetX MNXR101010.
- Reduced glutathione + Methylglyoxal -> (R)-S-Lactoylglutathione in the cytosol. Lactoylglutathione lyase (EC 4.4.1.5), encoded by k141_48_14. Rhea 19069, 19070; KEGG R02530; MetaNetX MNXR100355.
- H2O + (R)-S-Lactoylglutathione -> Reduced glutathione + H+ + D-Lactate in the cytosol. Hydroxyacylglutathione hydrolase (EC 3.1.2.6), encoded by k141_122_92. Rhea 25245, 25246; KEGG R01736; MetaNetX MNXR100353.
- Dihydroxyacetone phosphate -> Methylglyoxal + Phosphate in the cytosol. Methylglyoxal synthase (EC 4.2.3.3), encoded by k141_123_442 (can also be spontaneous). Rhea 17937, 17938; KEGG R01016; MetaNetX MNXR101551.

Genes: k141_105_225, k141_105_85, k141_105_87, k141_84_68, k141_85_48, k141_122_92, k141_51_42, k141_105_142, k141_48_14, k141_123_442